2702.482 (emmamglass/bacterialvaginosis_interactions): Taurine and hypotaurine metabolism
Organism: Gardnerella vaginalis
3 reactions and 2 genes.
The model file names no subsystems; reactions are grouped by the subsystem or pathway that their identifiers have in BiGG, VMH, KEGG or MetaCyc, so a group may be only a fragment of its pathway.
Identifiers like gva:HMPREF0424_0623 are KEGG genes, often of other species, which seem to stand in for this genome's matching genes.

1. Acetate Kinase (Ec:2.7.2.1) (rxn34299_c), EC 2.7.2.15
   ATP + Acetate <=> ADP + Acetylphosphate  (cytosol)
   Genes: gva:HMPREF0424_0623

2. Acetyl-Coa:Phosphate Acetyltransferase (rxn34298_c), EC 2.3.1.8
   Phosphate + Acetyl-CoA <=> CoA + Acetylphosphate  (cytosol)
   Genes: gva:HMPREF0424_0624

3. Cysteamine:oxygen oxidoreductase (rxn01785_c), EC 1.13.11.19
   Cysteamine + O2 <=> Hypotaurine + H+  (cytosol)